Cardiolipin Biosynthesis CL(18:1(9Z)/18:0/20:5(5Z,8Z,11Z,14Z,17Z)/18:0) (SMP0652659)

Organism: Rattus norvegicus
Category: Metabolite Pathway / Metabolic
Propagated by homology from SMP0214531

Summary
Cardiolipin (CL) is an important component of the inner mitochondrial membrane where it constitutes about 20% of the total lipid composition. It is essential for the optimal function of numerous enzymes that are involved in mitochondrial energy metabolism (Wikipedia). Cardiolipin biosynthesis occurs mainly in the mitochondria, but there also exists an alternative synthesis route for CDP-diacylglycerol that takes place in the endoplasmic reticulum. This second route may supplement this pathway. All membrane-localized enzymes are coloured dark green in the image. First, dihydroxyacetone phosphate (or glycerone phosphate) from glycolysis is used by the cytosolic enzyme glycerol-3-phosphate dehydrogenase [NAD(+)] to synthesize sn-glycerol 3-phosphate. Second, the mitochondrial outer membrane enzyme glycerol-3-phosphate acyltransferase esterifies an acyl-group to the sn-1 position of sn-glycerol 3-phosphate to form 1-acyl-sn-glycerol 3-phosphate (lysophosphatidic acid or LPA). Third, the enzyme 1-acyl-sn-glycerol-3-phosphate acyltransferase converts LPA into phosphatidic acid (PA or 1,2-diacyl-sn-glycerol 3-phosphate) by esterifying an acyl-group to the sn-2 position of the glycerol backbone. PA is then transferred to the inner mitochondrial membrane to continue cardiolipin synthesis. Fourth, magnesium-dependent phosphatidate cytidylyltransferase catalyzes the conversion of PA into CDP-diacylglycerol. Fifth, CDP-diacylglycerol--glycerol-3-phosphate 3-phosphatidyltransferase synthesizes phosphatidylglycerophosphate (PGP). Sixth, phosphatidylglycerophosphatase and protein-tyrosine phosphatase dephosphorylates PGP to form phosphatidylglycerol (PG). Last, cardiolipin synthase catalyzes the synthesis of cardiolipin by transferring a phosphatidyl group from a second CDP-diacylglycerol to PG. It requires a divalent metal cation cofactor.

References
PMID 15057822, PMID 22673903, PMID 15489334, PMID 15632090